Glycolysis / Gluconeogenesis in Escherichia coli (genome 562.28394)
Subsystem of BiGGr 562_28394, a genome-scale metabolic model of Escherichia coli (genome 562.28394). It holds 18 reactions and 32 genes.
The model file names no subsystems; reactions are grouped by the subsystem or pathway that their identifiers have in BiGG, VMH, KEGG or MetaCyc, so a group may be only a fragment of its pathway.

1. Glucose-1-phosphatase (G1PP), EC 3.1.3.10
   D-glucopyranose 1-phosphate(2-) + water => D-glucopyranose + hydrogenphosphate  (cytosol)
   Genes: IHKEDPDF_02299 or IHKEDPDF_03882 or IHKEDPDF_03700

2. hexokinase (D-glucose:ATP) (HEX1), EC 2.7.1.1, 2.7.1.2
   ATP(4-) + D-glucopyranose => ADP(3-) + D-glucopyranose 6-phosphate(2-) + hydron  (cytosol)
   Genes: IHKEDPDF_02394

3. pyruvate kinase (PYK), EC 2.7.1.40
   ADP(3-) + hydron + phosphonatoenolpyruvate => ATP(4-) + pyruvate  (cytosol)
   Genes: IHKEDPDF_01859 or IHKEDPDF_01680

4. glucose-1-phosphate adenylyltransferase (GLGC), EC 2.7.7.27
   ATP(4-) + D-glucopyranose 1-phosphate(2-) + hydron => ADP alpha-D-glucoside(2-) + diphosphate(3-)  (cytosol)
   Genes: IHKEDPDF_03423

5. phosphoenolpyruvate synthase (PPS), EC 2.7.9.2
   ATP(4-) + water + pyruvate => adenosine 5'-monophosphate(2-) + 2 hydron + phosphonatoenolpyruvate + hydrogenphosphate  (cytosol)
   Genes: IHKEDPDF_01707

6. glyceraldehyde-3-phosphate dehydrogenase (GAPD), EC 1.2.1.12, 1.2.1.59
   glyceraldehyde 3-phosphate(2-) + NAD(1-) + hydrogenphosphate <=> 3-phosphonato-D-glyceroyl phosphate(4-) + hydron + NADH(2-)  (cytosol)
   Genes: IHKEDPDF_01784 or IHKEDPDF_01418

7. phosphoglycerate kinase (PGK), EC 2.7.2.3
   3-phosphonato-D-glycerate(3-) + ATP(4-) <=> 3-phosphonato-D-glyceroyl phosphate(4-) + ADP(3-)  (cytosol)
   Genes: IHKEDPDF_02930

8. enolase (ENO), EC 4.2.1.11
   2-phosphonato-D-glycerate(3-) <=> water + phosphonatoenolpyruvate  (cytosol)
   Genes: IHKEDPDF_02783

9. phosphofructokinase (PFK), EC 2.7.1.11
   ATP(4-) + beta-D-fructofuranose 6-phosphate(2-) => ADP(3-) + beta-D-fructofuranose 1,6-bisphosphate(4-) + hydron  (cytosol)
   Genes: IHKEDPDF_03916 or IHKEDPDF_01728

10. fructose-bisphosphatase (FBP), EC 3.1.3.11
   beta-D-fructofuranose 1,6-bisphosphate(4-) + water => beta-D-fructofuranose 6-phosphate(2-) + hydrogenphosphate  (cytosol)
   Genes: IHKEDPDF_04239 or IHKEDPDF_03925 or IHKEDPDF_02934 or IHKEDPDF_03700

11. glucose-6-phosphate isomerase (PGI), EC 5.3.1.9
   D-glucopyranose 6-phosphate(2-) <=> beta-D-fructofuranose 6-phosphate(2-)  (cytosol)
   Genes: IHKEDPDF_04025

12. fructose 6-phosphate aldolase (F6PA), EC 4.1.2
   beta-D-fructofuranose 6-phosphate(2-) <=> dihydroxyacetone + glyceraldehyde 3-phosphate(2-)  (cytosol)
   Genes: IHKEDPDF_00824 or IHKEDPDF_03946

13. fructose-bisphosphate aldolase (FBA), EC 4.1.2.13
   beta-D-fructofuranose 1,6-bisphosphate(4-) <=> glycerone phosphate(2-) + glyceraldehyde 3-phosphate(2-)  (cytosol)
   Genes: IHKEDPDF_02929 or IHKEDPDF_02098

14. triose-phosphate isomerase (TPI), EC 5.3.1.1
   glycerone phosphate(2-) <=> glyceraldehyde 3-phosphate(2-)  (cytosol)
   Genes: IHKEDPDF_03919

15. pyruvate dehydrogenase (PDH), EC 1.2.1, 1.2.1.51, 1.2.4.1
   coenzyme A(4-) + NAD(1-) + pyruvate => acetyl-CoA(4-) + carbon dioxide + NADH(2-)  (cytosol)
   Genes: IHKEDPDF_00109 and IHKEDPDF_00110 and IHKEDPDF_00108

16. glucose-6-phosphate phosphatase (G6PP), EC 3.1.3.58, 3.1.3.9
   D-glucopyranose 6-phosphate(2-) + water => D-glucopyranose + hydrogenphosphate  (cytosol)
   Genes: IHKEDPDF_00821 or IHKEDPDF_03825 or IHKEDPDF_02299

17. Glucose-1-phosphatase (G1PPpp), EC 3.1.3.10
   D-glucopyranose 1-phosphate(2-) + water => D-glucopyranose + hydrogenphosphate  (periplasm)
   Genes: IHKEDPDF_01002 or IHKEDPDF_00383

18. phosphoglycerate mutase (PGM), EC 5.4.2.1, 5.4.2.11, 5.4.2.12
   2-phosphonato-D-glycerate(3-) <=> 3-phosphonato-D-glycerate(3-)  (cytosol)
   Genes: IHKEDPDF_00754 or IHKEDPDF_03613